One subsystem of R_reduced_model_CF_ZeLa_P4_Bio145 (LewisLabUCSD/iCHO3K), a genome-scale metabolic model of an organism or community that the file does not name: 1853 reactions and 342 genes (part 4 of 11).

422. Isocholic acid transport via bicarbonate countertransport
   bicarbonate [cytosol] + isochenodeoxycholic acid; 3beta,7alpha,12alpha-trihydroxy-5beta-cholanic acid [extracellular space] <=> bicarbonate [extracellular space] + isochenodeoxycholic acid; 3beta,7alpha,12alpha-trihydroxy-5beta-cholanic acid [cytosol]
   Genes: Slco1b3 or Slc51b or Slc51a

423. Lithocholic acid 3-sulfate transport via bicarbonate countertransport
   bicarbonate [cytosol] + lithocholic acid 3-sulfate [extracellular space] <=> bicarbonate [extracellular space] + lithocholic acid 3-sulfate [cytosol]
   Genes: Slco1b3

424. leukotriene C4 transport via bicarbonate countertransport
   bicarbonate [cytosol] + leukotriene c4 er [extracellular space] <=> bicarbonate [extracellular space] + leukotriene c4 er [cytosol]
   Genes: Slco1b3

425. prostaglandin transport via bicarbonate countertransport
   bicarbonate [cytosol] + prostaglandin d2 [extracellular space] <=> bicarbonate [extracellular space] + prostaglandin d2 [cytosol]
   Genes: Slco2a1

426. prostaglandin transport via bicarbonate countertransport
   bicarbonate [cytosol] + prostaglandin e1 [extracellular space] <=> bicarbonate [extracellular space] + prostaglandin e1 [cytosol]
   Genes: Slco3a1 or Slco2a1

427. prostaglandin transport via bicarbonate countertransport
   bicarbonate [cytosol] + prostaglandin e2 [extracellular space] <=> bicarbonate [extracellular space] + prostaglandin e2 [cytosol]
   Genes: LOC100771487 or LOC100771780 or Slco1b3 or Slco4a1 or Slco2b1 or Slco3a1 or Slco2a1

428. Prostaglandin H2 transport
   bicarbonate [cytosol] + prostaglandin h2 [extracellular space] <=> bicarbonate [extracellular space] + prostaglandin h2 [cytosol]

429. Prostaglandin I2 transport
   bicarbonate [cytosol] + prostaglandin i2 [extracellular space] <=> bicarbonate [extracellular space] + prostaglandin i2 [cytosol]

430. Taurocholic acid 3-sulfate transport via bicarbonate countertransport
   bicarbonate [cytosol] + taurocholic acid 3-sulfate [extracellular space] <=> bicarbonate [extracellular space] + taurocholic acid 3-sulfate [cytosol]
   Genes: Slco1b3

431. Taurochenodeoxycholic acid 3-sulfate transport via bicarbonate countertransport
   bicarbonate [cytosol] + taurochenodeoxycholic acid 3-sulfate [extracellular space] <=> bicarbonate [extracellular space] + taurochenodeoxycholic acid 3-sulfate [cytosol]
   Genes: Slco1b3

432. taurocholate transport via bicarbonate countertransport
   bicarbonate [cytosol] + taurocholic acid c26h45no7s [extracellular space] <=> bicarbonate [extracellular space] + taurocholic acid c26h45no7s [cytosol]
   Genes: LOC100771487 or LOC100771780 or Slco1b3 or Slco2b1 or Slco4a1

433. Taurodeoxycholic acid 3-sulfate transport via bicarbonate countertransport
   bicarbonate [cytosol] + taurodeoxycholic acid 3-sulfate [extracellular space] <=> bicarbonate [extracellular space] + taurodeoxycholic acid 3-sulfate [cytosol]
   Genes: Slco1b3

434. taurohyocholic acid transport via bicarbonate countertransport
   bicarbonate [cytosol] + taurohyocholic acid; n-(3alpha,6alpha,7alpha-trihydroxy-5beta-cholan-24-oyl)taurine [extracellular space] <=> bicarbonate [extracellular space] + taurohyocholic acid; n-(3alpha,6alpha,7alpha-trihydroxy-5beta-cholan-24-oyl)taurine [cytosol]
   Genes: Slco1b3 or Slco1b3 or Slc51b or Slc51a

435. T4 transport via bicarbonate countertransport
   bicarbonate [cytosol] + l-thyroxine [extracellular space] <=> bicarbonate [extracellular space] + l-thyroxine [cytosol]
   Genes: LOC100771487 or LOC100771780 or Slco1b3 or Slco1c1 or Slco2b1 or Slco4a1

436. T3 transport via bicarbonate countertransport
   bicarbonate [cytosol] + triiodothyronine [extracellular space] <=> bicarbonate [extracellular space] + triiodothyronine [cytosol]
   Genes: LOC100771487 or LOC100771780 or Slco1b3 or Slco4a1 or Slco4c1 or Slco1c1

437. Tauroursodeoxycholic acid 3-sulfate transport via bicarbonate countertransport
   bicarbonate [cytosol] + tauroursodeoxycholic acid 3-sulfate [extracellular space] <=> bicarbonate [extracellular space] + tauroursodeoxycholic acid 3-sulfate [cytosol]
   Genes: Slco1b3

438. Ursocholic acid transport via bicarbonate countertransport
   bicarbonate [cytosol] + ursocholic acid; 3alpha,7beta,12alpha-trihydroxy-5beta-cholan-24-oic acid; 3alpha,7beta,12alpha-trihydroxy-5beta-cholanic acid; 7beta-hydroxyisocholic acid; 7-epicholic acid [extracellular space] <=> bicarbonate [extracellular space] + ursocholic acid; 3alpha,7beta,12alpha-trihydroxy-5beta-cholan-24-oic acid; 3alpha,7beta,12alpha-trihydroxy-5beta-cholanic acid; 7beta-hydroxyisocholic acid; 7-epicholic acid [cytosol]
   Genes: Slco1b3 or Slco1b3 or Slc51b or Slc51a

439. Ursodeoxycholic acid 3-sulfate transport via bicarbonate countertransport
   bicarbonate [cytosol] + ursodeoxycholic acid 3-sulfate [extracellular space] <=> bicarbonate [extracellular space] + ursodeoxycholic acid 3-sulfate [cytosol]
   Genes: Slco1b3

440. Zinc (Zn+2) transport via bicarbonate countertransport
   bicarbonate [cytosol] + zinc [extracellular space] <=> bicarbonate [extracellular space] + zinc [cytosol]
   Genes: Slc39a2

441. Resistance-Nodulation-Cell Division (RND) TCDB:2.A.60.1.14
   reduced glutathione [cytosol] + bicarbonate [cytosol] + taurocholic acid c26h45no7s [extracellular space] <=> bicarbonate [extracellular space] + reduced glutathione [extracellular space] + taurocholic acid c26h45no7s [cytosol]
   Genes: LOC100771780

442. Resistance-Nodulation-Cell Division (RND) TCDB:2.A.60.1.14
   reduced glutathione [cytosol] + bicarbonate [cytosol] + taurochenodeoxycholate [extracellular space] <=> bicarbonate [extracellular space] + reduced glutathione [extracellular space] + taurochenodeoxycholate [cytosol]
   Genes: LOC100771780

443. Resistance-Nodulation-Cell Division (RND) TCDB:2.A.60.1.14
   reduced glutathione [cytosol] + bicarbonate [cytosol] + l-thyroxine [extracellular space] <=> bicarbonate [extracellular space] + reduced glutathione [extracellular space] + l-thyroxine [cytosol]
   Genes: LOC100771780

444. Resistance-Nodulation-Cell Division (RND) TCDB:2.A.60.1.14
   reduced glutathione [cytosol] + bicarbonate [cytosol] + triiodothyronine [extracellular space] <=> bicarbonate [extracellular space] + reduced glutathione [extracellular space] + triiodothyronine [cytosol]
   Genes: LOC100771780

445. Resistance-Nodulation-Cell Division (RND) TCDB:2.A.60.1.14
   reduced glutathione [cytosol] + bicarbonate [cytosol] + prostaglandin e2 [extracellular space] <=> bicarbonate [extracellular space] + reduced glutathione [extracellular space] + prostaglandin e2 [cytosol]
   Genes: LOC100771780

446. Resistance-Nodulation-Cell Division (RND) TCDB:2.A.60.1.5
   reduced glutathione [cytosol] + bicarbonate [cytosol] + leukotriene c4 er [extracellular space] <=> bicarbonate [extracellular space] + reduced glutathione [extracellular space] + leukotriene c4 er [cytosol]
   Genes: Slco1b3

447. Resistance-Nodulation-Cell Division (RND) TCDB:2.A.60.1.5
   reduced glutathione [cytosol] + bicarbonate [cytosol] + leukotriene e4 cytosol [extracellular space] <=> bicarbonate [extracellular space] + reduced glutathione [extracellular space] + leukotriene e4 cytosol [cytosol]
   Genes: Slco1b3

448. Resistance-Nodulation-Cell Division (RND) TCDB:2.A.60.1.14
   reduced glutathione [cytosol] + bicarbonate [cytosol] + histamine extracellular [extracellular space] <=> histamine extracellular [cytosol] + bicarbonate [extracellular space] + reduced glutathione [extracellular space]
   Genes: LOC100771780

449. Resistance-Nodulation-Cell Division (RND) TCDB:2.A.60.1.14
   reduced glutathione [cytosol] + bicarbonate [cytosol] + norepinephrine [extracellular space] <=> bicarbonate [extracellular space] + reduced glutathione [extracellular space] + norepinephrine [cytosol]
   Genes: LOC100771780

450. Resistance-Nodulation-Cell Division (RND) TCDB:2.A.60.1.14
   reduced glutathione [cytosol] + bicarbonate [cytosol] + serotonin [extracellular space] <=> bicarbonate [extracellular space] + reduced glutathione [extracellular space] + serotonin [cytosol]
   Genes: LOC100771780

451. Resistance-Nodulation-Cell Division (RND) TCDB:2.A.60.1.2
   reduced glutathione [cytosol] + bicarbonate [cytosol] + arachidonic acid [extracellular space] <=> bicarbonate [extracellular space] + reduced glutathione [extracellular space] + arachidonic acid [cytosol]
   Genes: Slco2a1

452. Transport of Arachidonic acid
   arachidonic acid [extracellular space] <=> arachidonic acid [cytosol]
   Genes: Slc27a6

453. fatty acid electroneutral transport
   sodium [cytosol] + arachidonic acid [cytosol] <=> sodium [extracellular space] + arachidonic acid [extracellular space]
   Genes: Slc27a5

454. Arachidonate (N-C18:1) Transport by FATP
   atp c10h12n5o13p3 [cytosol] + CoA [cytosol] + arachidonic acid [extracellular space] => amp c10h12n5o7p [cytosol] + diphosphate [cytosol] + c20:4-coa [cytosol]
   Genes: Slc27a1 or Slc27a4 or Cd36

455. ATP-binding Cassette (ABC) TCDB:3.A.1.211.1
   atp c10h12n5o13p3 [cytosol] + h2o [cytosol] + arachidonic acid [cytosol] => H+ [cytosol] + phosphate [cytosol] + adp c10h12n5o10p2 [cytosol] + arachidonic acid [extracellular space]
   Genes: Abca1

456. Resistance-Nodulation-Cell Division (RND) TCDB:2.A.60.1.2
   reduced glutathione [cytosol] + bicarbonate [cytosol] + leukotriene d4 er [extracellular space] <=> bicarbonate [extracellular space] + reduced glutathione [extracellular space] + leukotriene d4 er [cytosol]
   Genes: Slco2a1

457. Resistance-Nodulation-Cell Division (RND) TCDB:2.A.60.1.2
   reduced glutathione [cytosol] + bicarbonate [cytosol] + w-hydroxyl arachidonic acid [extracellular space] <=> bicarbonate [extracellular space] + reduced glutathione [extracellular space] + w-hydroxyl arachidonic acid [cytosol]
   Genes: Slco2a1

458. Resistance-Nodulation-Cell Division (RND) TCDB:2.A.60.1.2
   reduced glutathione [cytosol] + bicarbonate [cytosol] + leukotriene a4 cytosol [extracellular space] <=> bicarbonate [extracellular space] + reduced glutathione [extracellular space] + leukotriene a4 cytosol [cytosol]
   Genes: Slco2a1

459. Resistance-Nodulation-Cell Division (RND) TCDB:2.A.60.1.2
   reduced glutathione [cytosol] + bicarbonate [cytosol] + leukotriene b4(1-) [extracellular space] <=> bicarbonate [extracellular space] + reduced glutathione [extracellular space] + 5,12-dihydroxy-6,8,10,14-eicosatetraenoic acid [cytosol]
   Genes: Slco2a1

460. Resistance-Nodulation-Cell Division (RND) TCDB:2.A.60.1.2
   reduced glutathione [cytosol] + bicarbonate [cytosol] + leukotriene f4 cytosol [extracellular space] <=> bicarbonate [extracellular space] + reduced glutathione [extracellular space] + leukotriene f4 cytosol [cytosol]
   Genes: Slco2a1

461. Resistance-Nodulation-Cell Division (RND) TCDB:2.A.60.1.2
   reduced glutathione [cytosol] + bicarbonate [cytosol] + prostaglandin a1(1-) [extracellular space] <=> bicarbonate [extracellular space] + reduced glutathione [extracellular space] + prostaglandin a1(1-) [cytosol]
   Genes: Slco2a1

462. Organic anion transporter 5 Utilized transport
   prostaglandin a1(1-) [extracellular space] <=> prostaglandin a1(1-) [cytosol]

463. Resistance-Nodulation-Cell Division (RND) TCDB:2.A.60.1.2
   reduced glutathione [cytosol] + bicarbonate [cytosol] + prostaglandin a2 [extracellular space] <=> bicarbonate [extracellular space] + reduced glutathione [extracellular space] + prostaglandin a2 [cytosol]
   Genes: Slco2a1

464. Resistance-Nodulation-Cell Division (RND) TCDB:2.A.60.1.2
   reduced glutathione [cytosol] + bicarbonate [cytosol] + prostaglandin-b1 [extracellular space] <=> bicarbonate [extracellular space] + reduced glutathione [extracellular space] + prostaglandin-b1 [cytosol]
   Genes: Slco2a1

465. Resistance-Nodulation-Cell Division (RND) TCDB:2.A.60.1.2
   reduced glutathione [cytosol] + bicarbonate [cytosol] + prostaglandin-b2 [extracellular space] <=> bicarbonate [extracellular space] + reduced glutathione [extracellular space] + prostaglandin-b2 [cytosol]
   Genes: Slco2a1

466. Resistance-Nodulation-Cell Division (RND) TCDB:2.A.60.1.2
   reduced glutathione [cytosol] + bicarbonate [cytosol] + prostaglandin c1(1-) [extracellular space] <=> bicarbonate [extracellular space] + reduced glutathione [extracellular space] + prostaglandin c1(1-) [cytosol]
   Genes: Slco2a1

467. Organic anion transporter 5 Utilized transport
   prostaglandin c1(1-) [extracellular space] <=> prostaglandin c1(1-) [cytosol]

468. Resistance-Nodulation-Cell Division (RND) TCDB:2.A.60.1.2
   reduced glutathione [cytosol] + bicarbonate [cytosol] + prostaglandin c2 [extracellular space] <=> bicarbonate [extracellular space] + reduced glutathione [extracellular space] + prostaglandin c2 [cytosol]
   Genes: Slco2a1

469. Resistance-Nodulation-Cell Division (RND) TCDB:2.A.60.1.2
   reduced glutathione [cytosol] + bicarbonate [cytosol] + prostaglandin-d1 [extracellular space] <=> bicarbonate [extracellular space] + reduced glutathione [extracellular space] + prostaglandin-d1 [cytosol]
   Genes: Slco2a1

470. Organic anion transporter 5 Utilized transport
   prostaglandin-d1 [extracellular space] <=> prostaglandin-d1 [cytosol]

471. Resistance-Nodulation-Cell Division (RND) TCDB:2.A.60.1.2
   reduced glutathione [cytosol] + bicarbonate [cytosol] + prostaglandin d2 [extracellular space] <=> bicarbonate [extracellular space] + reduced glutathione [extracellular space] + prostaglandin d2 [cytosol]
   Genes: Slco2a1

472. Resistance-Nodulation-Cell Division (RND) TCDB:2.A.60.1.2
   reduced glutathione [cytosol] + bicarbonate [cytosol] + prostaglandin-d3 [extracellular space] <=> bicarbonate [extracellular space] + reduced glutathione [extracellular space] + prostaglandin-d3 [cytosol]
   Genes: Slco2a1

473. Organic anion transporter 5 Utilized transport
   prostaglandin-d3 [extracellular space] <=> prostaglandin-d3 [cytosol]

474. Resistance-Nodulation-Cell Division (RND) TCDB:2.A.60.1.2
   reduced glutathione [cytosol] + bicarbonate [cytosol] + prostaglandin e1 [extracellular space] <=> bicarbonate [extracellular space] + reduced glutathione [extracellular space] + prostaglandin e1 [cytosol]
   Genes: Slco2a1

475. Resistance-Nodulation-Cell Division (RND) TCDB:2.A.60.1.2
   reduced glutathione [cytosol] + bicarbonate [cytosol] + prostaglandin e3 [extracellular space] <=> bicarbonate [extracellular space] + reduced glutathione [extracellular space] + prostaglandin e3 [cytosol]
   Genes: Slco2a1

476. Organic anion transporter 5 Utilized transport
   prostaglandin e3 [extracellular space] <=> prostaglandin e3 [cytosol]
   Genes: LOC100758921

477. Resistance-Nodulation-Cell Division (RND) TCDB:2.A.60.1.2
   reduced glutathione [cytosol] + bicarbonate [cytosol] + prostaglandin-f1alpha [extracellular space] <=> bicarbonate [extracellular space] + reduced glutathione [extracellular space] + prostaglandin-f1alpha [cytosol]
   Genes: Slco2a1

478. Organic anion transporter 5 Utilized transport
   prostaglandin-f1alpha [extracellular space] <=> prostaglandin-f1alpha [cytosol]

479. Resistance-Nodulation-Cell Division (RND) TCDB:2.A.60.1.2
   reduced glutathione [cytosol] + bicarbonate [cytosol] + prostaglandin f2alpha [extracellular space] <=> bicarbonate [extracellular space] + reduced glutathione [extracellular space] + prostaglandin f2alpha [cytosol]
   Genes: Slco2a1

480. Resistance-Nodulation-Cell Division (RND) TCDB:2.A.60.1.2
   reduced glutathione [cytosol] + bicarbonate [cytosol] + prostaglandin-f2beta [extracellular space] <=> bicarbonate [extracellular space] + reduced glutathione [extracellular space] + prostaglandin-f2beta [cytosol]
   Genes: Slco2a1

481. Organic anion transporter 5 Utilized transport
   prostaglandin-f2beta [extracellular space] <=> prostaglandin-f2beta [cytosol]

482. Resistance-Nodulation-Cell Division (RND) TCDB:2.A.60.1.2
   reduced glutathione [cytosol] + bicarbonate [cytosol] + prostaglandin-g2 [extracellular space] <=> bicarbonate [extracellular space] + reduced glutathione [extracellular space] + prostaglandin-g2 [cytosol]
   Genes: Slco2a1

483. Organic anion transporter 5 Utilized transport
   prostaglandin-g2 [extracellular space] <=> prostaglandin-g2 [cytosol]

484. Resistance-Nodulation-Cell Division (RND) TCDB:2.A.60.1.2
   reduced glutathione [cytosol] + bicarbonate [cytosol] + prostaglandin h2 [extracellular space] <=> bicarbonate [extracellular space] + reduced glutathione [extracellular space] + prostaglandin h2 [cytosol]
   Genes: Slco2a1

485. Resistance-Nodulation-Cell Division (RND) TCDB:2.A.60.1.2
   reduced glutathione [cytosol] + bicarbonate [cytosol] + prostaglandin i2 [extracellular space] <=> bicarbonate [extracellular space] + reduced glutathione [extracellular space] + prostaglandin i2 [cytosol]
   Genes: Slco2a1

486. Organic anion transporter 5 Utilized transport
   prostaglandin i2 [extracellular space] <=> prostaglandin i2 [cytosol]
   Genes: LOC100758921

487. Organic anion transporter 5 Utilized transport
   prostaglandin h2 [extracellular space] <=> prostaglandin h2 [cytosol]
   Genes: LOC100758921

488. prostaglandin uniport
   prostaglandin f2alpha [extracellular space] <=> prostaglandin f2alpha [cytosol]
   Genes: Slc22a2 or Slc22a1

489. prostaglandine E1 transport (ATP-dependent)
   atp c10h12n5o13p3 [cytosol] + h2o [cytosol] + prostaglandin e1 [cytosol] => H+ [cytosol] + phosphate [cytosol] + adp c10h12n5o10p2 [cytosol] + prostaglandin e1 [extracellular space]
   Genes: Abcc4

490. Organic anion transporter 5 Utilized transport
   prostaglandin e1 [extracellular space] <=> prostaglandin e1 [cytosol]
   Genes: LOC100758921

491. Organic anion transporter 5 Utilized transport
   prostaglandin d2 [extracellular space] <=> prostaglandin d2 [cytosol]
   Genes: LOC100758921

492. Organic anion transporter 5 Utilized transport
   prostaglandin c2 [extracellular space] <=> prostaglandin c2 [cytosol]
   Genes: LOC100758921

493. Organic anion transporter 5 Utilized transport
   prostaglandin-b2 [extracellular space] <=> prostaglandin-b2 [cytosol]
   Genes: LOC100758921

494. Organic anion transporter 5 Utilized transport
   prostaglandin-b1 [extracellular space] <=> prostaglandin-b1 [cytosol]
   Genes: LOC100758921

495. Organic anion transporter 5 Utilized transport
   prostaglandin a2 [extracellular space] <=> prostaglandin a2 [cytosol]
   Genes: LOC100758921

496. leukotriene F4 transport
   leukotriene f4 cytosol [extracellular space] <=> leukotriene f4 cytosol [cytosol]

497. leukotriene B4 transport
   atp c10h12n5o13p3 [cytosol] + h2o [cytosol] + leukotriene b4(1-) [extracellular space] <=> H+ [cytosol] + phosphate [cytosol] + adp c10h12n5o10p2 [cytosol] + 5,12-dihydroxy-6,8,10,14-eicosatetraenoic acid [cytosol]
   Genes: Abcc4

498. leukotriene A4 transport
   leukotriene a4 cytosol [extracellular space] <=> leukotriene a4 cytosol [cytosol]

499. Organic anion transporter 5 Utilized transport
   w-hydroxyl arachidonic acid [extracellular space] <=> w-hydroxyl arachidonic acid [cytosol]
   Genes: LOC100758921

500. leukotriene D4 transport
   leukotriene d4 er [extracellular space] <=> leukotriene d4 er [cytosol]

501. Serotonin Transport by Ent4
   H+ [extracellular space] + serotonin [extracellular space] <=> H+ [cytosol] + serotonin [cytosol]
   Genes: Slc29a4

502. Seratonin reversible transport in via sodium symport/potassium antiport (1:2)
   2 sodium [extracellular space] + 2 potassium [cytosol] + serotonin [extracellular space] <=> serotonin [cytosol] + 2 sodium [cytosol] + 2 potassium [extracellular space]
   Genes: Slc6a4

503. H+/K+ gastric/non-gastric P-ATPase and ABC ATPase, EC 3.6.3.10, 3.6.3.12
   atp c10h12n5o13p3 [cytosol] + h2o [cytosol] + potassium [extracellular space] => phosphate [cytosol] + H+ [extracellular space] + adp c10h12n5o10p2 [cytosol] + potassium [cytosol]
   Genes: (Atp4a and Atp4b) or (Atp4b and Atp12a)

504. D-aspartate transport via Na, H symport and K antiport
   H+ [extracellular space] + 3 sodium [extracellular space] + d-aspartate(1-) [extracellular space] + potassium [cytosol] => H+ [cytosol] + 3 sodium [cytosol] + d-aspartate(1-) [cytosol] + potassium [extracellular space]
   Genes: Slc1a6 or Slc1a1 or Slc1a3 or Slc1a2 or Slc1a7

505. D-aspartate transport, extracellular
   d-aspartate(1-) [cytosol] <=> d-aspartate(1-) [extracellular space]

506. KHte
   H+ [cytosol] + potassium [extracellular space] <=> H+ [extracellular space] + potassium [cytosol]

507. L-aspartate transport via Na, H symport and K antiport
   H+ [extracellular space] + 3 sodium [extracellular space] + potassium [cytosol] + l-aspartate(1-) [extracellular space] => l-aspartate(1-) [cytosol] + H+ [cytosol] + 3 sodium [cytosol] + potassium [extracellular space]
   Genes: Slc1a1 or Slc1a2 or Slc1a3 or Slc1a6 or Slc1a7

508. diffusion of aspartate into blood
   l-aspartate(1-) [cytosol] <=> l-aspartate(1-) [extracellular space]

509. aspartate intake by system ASCT-1 transporter
   l-proline [cytosol] + sodium [extracellular space] + l-aspartate(1-) [extracellular space] => l-aspartate(1-) [cytosol] + sodium [cytosol] + l-proline [extracellular space]

510. HMR 9617
   sodium [extracellular space] + l-proline [extracellular space] + chloride [extracellular space] => l-proline [cytosol] + sodium [cytosol] + chloride [cytosol]
   Genes: Slc6a7

511. glutamate intake by system ASCT-1 transporter
   l-proline [cytosol] + l-glutamate(1-) [extracellular space] + sodium [extracellular space] => l-glutamate(1-) [cytosol] + sodium [cytosol] + l-proline [extracellular space]

512. L-cystine/L-glutamate exchanger
   l-glutamate(1-) [cytosol] + l-cystine [extracellular space] <=> l-cystine [cytosol] + l-glutamate(1-) [extracellular space]
   Genes: Slc7a11 and Slc3a2

513. Glutamate transport via Na, H symport and K antiport
   H+ [extracellular space] + l-glutamate(1-) [extracellular space] + 3 sodium [extracellular space] + potassium [cytosol] => H+ [cytosol] + l-glutamate(1-) [cytosol] + 3 sodium [cytosol] + potassium [extracellular space]
   Genes: Slc1a1 or Slc1a2 or Slc1a3 or Slc1a6 or Slc1a7

514. L-glutamate secretion via secretory vesicle (ATP driven), EC 3.6.3.21
   atp c10h12n5o13p3 [cytosol] + h2o [cytosol] + l-glutamate(1-) [cytosol] => H+ [cytosol] + phosphate [cytosol] + adp c10h12n5o10p2 [cytosol] + l-glutamate(1-) [extracellular space]

515. Orotate-Glutamate Antiport
   l-glutamate(1-) [cytosol] + orotate c5h3n2o4 [extracellular space] <=> l-glutamate(1-) [extracellular space] + orotate c5h3n2o4 [cytosol]
   Genes: Slc22a7

516. Glutamate extracellular major facillitator
   l-glutamate(1-) [extracellular space] + sodium [extracellular space] => l-glutamate(1-) [cytosol] + sodium [cytosol]
   Genes: Slc38a6

517. urate transport
   (s)-lactate [cytosol] + orotate c5h3n2o4 [extracellular space] <=> (s)-lactate [extracellular space] + orotate c5h3n2o4 [cytosol]
   Genes: Slc22a12

518. Transport of 15-Keto-Prostaglandin F2A, Lactate Antiport
   15-keto-prostaglandin f2a [cytosol] + (s)-lactate [extracellular space] <=> (s)-lactate [cytosol] + 15-keto-prostaglandin f2a [extracellular space]
   Genes: Slc16a5

519. HMR 9622
   (s)-lactate [cytosol] + urate c5h4n4o3 [extracellular space] => (s)-lactate [extracellular space] + urate c5h4n4o3 [cytosol]
   Genes: Slc22a12

520. L-lactate reversible transport via proton symport
   H+ [extracellular space] + (s)-lactate [extracellular space] <=> H+ [cytosol] + (s)-lactate [cytosol]
   Genes: Slc16a7 or Slc16a8 or Slc16a1 or Slc16a3 or Bsg

521. L-lactate reversible transport via sodium symport
   sodium [extracellular space] + (s)-lactate [extracellular space] <=> (s)-lactate [cytosol] + sodium [cytosol]
   Genes: Slc5a8

522. L-lactate reversible transport via sodium symport
   2 sodium [extracellular space] + (s)-lactate [extracellular space] <=> (s)-lactate [cytosol] + 2 sodium [cytosol]
   Genes: Slc5a8 or Slc5a12

523. Major Facilitator(MFS) TCDB:2.A.1.13.1
   (s)-lactate [cytosol] + pyruvate [extracellular space] <=> pyruvate [cytosol] + (s)-lactate [extracellular space]
   Genes: Slc16a1

524. 2-oxoglutarate/Lactate extracellular transport
   (s)-lactate [cytosol] + 2-oxoglutarate [extracellular space] <=> 2-oxoglutarate [cytosol] + (s)-lactate [extracellular space]
   Genes: Slc16a1

525. 2-oxoglutarate/Butyrate extracellular transport
   2-oxoglutarate [extracellular space] + butyrate (n-c4:0) [cytosol] <=> 2-oxoglutarate [cytosol] + butyrate (n-c4:0) [extracellular space]
   Genes: Slc16a1

526. 2-oxoglutarate/retinoate extracellular transport
   2-oxoglutarate [extracellular space] + retinoate [cytosol] <=> 2-oxoglutarate [cytosol] + retinoate [extracellular space]
   Genes: Slc16a1

527. Formate/retinoate extracellular transport
   formate [extracellular space] + retinoate [cytosol] <=> formate [cytosol] + retinoate [extracellular space]
   Genes: Slc16a1

528. Formate/Lactate extracellular transport
   (s)-lactate [cytosol] + formate [extracellular space] <=> formate [cytosol] + (s)-lactate [extracellular space]
   Genes: Slc16a1

529. Formate/Butyrate extracellular transport
   butyrate (n-c4:0) [cytosol] + formate [extracellular space] <=> formate [cytosol] + butyrate (n-c4:0) [extracellular space]
   Genes: Slc16a1

530. butyrate transport by SMCT1
   sodium [extracellular space] + butyrate (n-c4:0) [extracellular space] <=> sodium [cytosol] + butyrate (n-c4:0) [cytosol]
   Genes: Slc5a8

531. Butyrate transport via proton symport, reversible
   H+ [extracellular space] + butyrate (n-c4:0) [extracellular space] <=> H+ [cytosol] + butyrate (n-c4:0) [cytosol]
   Genes: Slc16a1

532. HMR_0155
   butyrate (n-c4:0) [extracellular space] <=> butyrate (n-c4:0) [cytosol]
   Genes: Slc27a6 or Fabp3 or Slc27a1 or Cd36 or Slc27a3 or LOC100754451 or Fabp1 or Fabp7 or Fabp5 or Slc27a4 or Fabp6 or Fabp4 or Fabp12 or Fabp9

533. Major Facilitator(MFS) TCDB:2.A.1.13.1
   butyrate (n-c4:0) [cytosol] + pyruvate [extracellular space] <=> pyruvate [cytosol] + butyrate (n-c4:0) [extracellular space]
   Genes: Slc16a1

534. Major Facilitator(MFS) TCDB:2.A.1.13.1
   butyrate (n-c4:0) [cytosol] + propionate (n-c3:0) [extracellular space] <=> butyrate (n-c4:0) [extracellular space] + propionate (n-c3:0) [cytosol]
   Genes: Slc16a1

535. Butyrate/Acetoacetate extracellular transport
   (s)-lactate [extracellular space] + butyrate (n-c4:0) [cytosol] <=> (s)-lactate [cytosol] + butyrate (n-c4:0) [extracellular space]
   Genes: Slc16a1

536. Butyrate/retinoate extracellular transport
   butyrate (n-c4:0) [extracellular space] + retinoate [cytosol] <=> butyrate (n-c4:0) [cytosol] + retinoate [extracellular space]
   Genes: Slc16a1

537. Butyrate/3-hydroxybutyrate extracellular transport
   (r)-3-hydroxybutanoate [cytosol] + butyrate (n-c4:0) [extracellular space] <=> (r)-3-hydroxybutanoate [extracellular space] + butyrate (n-c4:0) [cytosol]
   Genes: Slc16a1

538. Formate/3-hydroxybutyrate extracellular transport
   (r)-3-hydroxybutanoate [cytosol] + formate [extracellular space] <=> formate [cytosol] + (r)-3-hydroxybutanoate [extracellular space]
   Genes: Slc16a1

539. Major Facilitator(MFS) TCDB:2.A.1.13.1
   (r)-3-hydroxybutanoate [cytosol] + propionate (n-c3:0) [extracellular space] <=> (r)-3-hydroxybutanoate [extracellular space] + propionate (n-c3:0) [cytosol]
   Genes: Slc16a1

540. 3-hydroxybutyrate/lactate extracellular transport
   (s)-lactate [extracellular space] + (r)-3-hydroxybutanoate [cytosol] <=> (s)-lactate [cytosol] + (r)-3-hydroxybutanoate [extracellular space]
   Genes: Slc16a1

541. 3-hydroxybutyrate/retinoate extracellular transport
   (r)-3-hydroxybutanoate [cytosol] + retinoate [extracellular space] <=> (r)-3-hydroxybutanoate [extracellular space] + retinoate [cytosol]
   Genes: Slc16a1

542. Major Facilitator(MFS) TCDB:2.A.1.13.1
   retinoate [cytosol] + propionate (n-c3:0) [extracellular space] <=> propionate (n-c3:0) [cytosol] + retinoate [extracellular space]
   Genes: Slc16a1

543. Propionate Transport by Smct1
   sodium [extracellular space] + propionate (n-c3:0) [extracellular space] <=> sodium [cytosol] + propionate (n-c3:0) [cytosol]
   Genes: Slc5a8

544. Major Facilitator(MFS) TCDB:2.A.1.13.1
   propionate (n-c3:0) [cytosol] + pyruvate [extracellular space] <=> pyruvate [cytosol] + propionate (n-c3:0) [extracellular space]
   Genes: Slc16a1

545. Propionate transport, diffusion
   propionate (n-c3:0) [extracellular space] => propionate (n-c3:0) [cytosol]

546. Major Facilitator(MFS) TCDB:2.A.1.13.1
   (s)-lactate [cytosol] + propionate (n-c3:0) [extracellular space] <=> (s)-lactate [extracellular space] + propionate (n-c3:0) [cytosol]
   Genes: Slc16a1

547. Lactate/retinoate extracellular transport
   (s)-lactate [extracellular space] + retinoate [cytosol] <=> (s)-lactate [cytosol] + retinoate [extracellular space]
   Genes: Slc16a1

548. urate export from cytosol
   urate c5h4n4o3 [cytosol] => urate c5h4n4o3 [extracellular space]
   Genes: LOC100754527

549. ATP-binding Cassette (ABC) TCDB:3.A.1.208.7
   atp c10h12n5o13p3 [cytosol] + h2o [cytosol] + urate c5h4n4o3 [cytosol] => H+ [cytosol] + phosphate [cytosol] + adp c10h12n5o10p2 [cytosol] + urate c5h4n4o3 [extracellular space]
   Genes: Abcc4

550. Postulated ortorate transport reaction
   orotate c5h3n2o4 [extracellular space] <=> orotate c5h3n2o4 [cytosol]

551. Na+/K+ exchanging ATPase, EC 3.6.3.9
   atp c10h12n5o13p3 [cytosol] + h2o [cytosol] + 3 sodium [cytosol] + 2 potassium [extracellular space] => H+ [cytosol] + phosphate [cytosol] + adp c10h12n5o10p2 [cytosol] + 3 sodium [extracellular space] + 2 potassium [cytosol]
   Genes: (Atp1b1 and Atp1a3) or (Atp1b1 and Atp1a4) or (Atp1b1 and Atp1a2) or (Atp1b1 and Atp1a1) or (Atp1b2 and Atp1a3) or (Atp1b2 and Atp1a4) or (Atp1b2 and Atp1a2) or (Atp1b2 and Atp1a1) or (Atp1b3 and Atp1a3) or (Atp1b3 and Atp1a4) or (Atp1b3 and Atp1a2) or (Atp1b3 and Atp1a1)

552. Na+/Ca2+-K+ exchange
   4 sodium [cytosol] + potassium [extracellular space] + calcium [extracellular space] <=> 4 sodium [extracellular space] + calcium [cytosol] + potassium [cytosol]
   Genes: Slc24a1 or Slc24a2 or Slc24a3 or Slc24a4 or Slc24a5

553. calcium (Ca+2) transport out via proton antiport (periplasm)
   H+ [extracellular space] + calcium [cytosol] => H+ [cytosol] + calcium [extracellular space]
   Genes: Letm1

554. calcium / sodium antiporter (1:3), reversible
   3 sodium [extracellular space] + calcium [cytosol] <=> 3 sodium [cytosol] + calcium [extracellular space]
   Genes: Slc8a3 or Slc8a1 or Slc8a2

555. Na+/Ca2+-NH4+ exchange
   ammonium [extracellular space] + 4 sodium [cytosol] + calcium [extracellular space] <=> ammonium [cytosol] + 4 sodium [extracellular space] + calcium [cytosol]
   Genes: Slc24a1 or Slc24a2 or Slc24a3 or Slc24a4 or Slc24a5

556. Ca ATPase
   atp c10h12n5o13p3 [cytosol] + h2o [cytosol] + 2 calcium [cytosol] => phosphate [cytosol] + H+ [extracellular space] + adp c10h12n5o10p2 [cytosol] + 2 calcium [extracellular space]
   Genes: Atp2b2 or Atp2b4 or Atp2b1 or Atp2b3

557. Utilized transport
   potassium [cytosol] => potassium [extracellular space]
   Genes: (Kcnj8 and Abcc8) or (Kcnj8 and Abcc9) or (Kcnj11 and Abcc8) or (Kcnj11 and Abcc9)

558. Transport of Proline via Pat4
   l-proline [extracellular space] <=> l-proline [cytosol]
   Genes: Slc36a4

559. L-proline reversible transport via proton symport
   H+ [extracellular space] + l-proline [extracellular space] <=> H+ [cytosol] + l-proline [cytosol]
   Genes: LOC100765800 or LOC100766093 or LOC100759799

560. Proline transport (sodium symport) (2:1)
   2 sodium [extracellular space] + l-proline [extracellular space] <=> l-proline [cytosol] + 2 sodium [cytosol]
   Genes: Slc6a7

561. Na+/Proline-L symporter, reversible
   sodium [extracellular space] + l-proline [extracellular space] <=> l-proline [cytosol] + sodium [cytosol]
   Genes: Slc6a15

562. Amino Acid-Polyamine-Organocation (APC) TCDB:2.A.3.8.1
   l-proline [cytosol] + glycine [extracellular space] <=> glycine [cytosol] + l-proline [extracellular space]
   Genes: Slc7a5

563. D-alanine/glycine reversible exchange
   glycine [cytosol] + d-alanine [extracellular space] <=> glycine [extracellular space] + d-alanine [cytosol]
   Genes: Slc7a10 and Slc3a2

564. exit of D-alanine from the enterocytes
   d-alanine [cytosol] => d-alanine [extracellular space]

565. D-alanine/glutamine reversible exchange
   l-glutamine [cytosol] + d-alanine [extracellular space] <=> d-alanine [cytosol] + l-glutamine [extracellular space]
   Genes: Slc7a10 and Slc3a2

566. D-alanine transport via proton symport
   H+ [extracellular space] + d-alanine [extracellular space] <=> H+ [cytosol] + d-alanine [cytosol]
   Genes: LOC100765800 or LOC100766093 or LOC100759799

567. L-alanine/glutamine reversible exchange
   l-glutamine [cytosol] + l-alanine [extracellular space] <=> l-alanine [cytosol] + l-glutamine [extracellular space]
   Genes: Slc7a10 and Slc3a2

568. L-alanine/glycine reversible exchange
   glycine [cytosol] + l-alanine [extracellular space] <=> l-alanine [cytosol] + glycine [extracellular space]
   Genes: Slc7a10 and Slc3a2

569. Transport of Alanine via Pat4
   l-alanine [extracellular space] <=> l-alanine [cytosol]
   Genes: Slc36a4

570. L-alanine reversible transport via proton symport
   H+ [extracellular space] + l-alanine [extracellular space] <=> H+ [cytosol] + l-alanine [cytosol]
   Genes: LOC100765800 or LOC100766093 or LOC100759799

571. Alanine-Sodium symporter, reversible
   sodium [extracellular space] + l-alanine [extracellular space] <=> l-alanine [cytosol] + sodium [cytosol]
   Genes: Slc6a15 or Slc6a17 or (Slc6a19 and Ace2) or (Slc6a19 and Cltrn)

572. Alanine transport (Na, H coupled)
   H+ [cytosol] + sodium [extracellular space] + l-alanine [extracellular space] <=> l-alanine [cytosol] + H+ [extracellular space] + sodium [cytosol]
   Genes: Slc38a5

573. L-alanine/L-asparagine Na-dependent exchange (Asn-L in)
   l-alanine [cytosol] + sodium [extracellular space] + l-asparagine [extracellular space] => l-asparagine [cytosol] + sodium [cytosol] + l-alanine [extracellular space]
   Genes: Slc1a5

574. L-alanine/L-asparagine Na-dependent exchange (Ala-L in)
   l-asparagine [cytosol] + sodium [extracellular space] + l-alanine [extracellular space] => l-alanine [cytosol] + sodium [cytosol] + l-asparagine [extracellular space]
   Genes: Slc1a5

575. L-alanine/L-cysteine Na-dependent exchange (Cys-L in)
   l-alanine [cytosol] + l-cysteine [extracellular space] + sodium [extracellular space] => l-cysteine [cytosol] + sodium [cytosol] + l-alanine [extracellular space]
   Genes: Slc1a5

576. L-alanine/L-cysteine Na-dependent exchange (Ala-L in)
   l-cysteine [cytosol] + sodium [extracellular space] + l-alanine [extracellular space] => l-alanine [cytosol] + l-cysteine [extracellular space] + sodium [cytosol]
   Genes: Slc1a4 or Slc1a5

577. L-alanine/L-glutamine Na-dependent exchange (Gln-L in)
   l-alanine [cytosol] + sodium [extracellular space] + l-glutamine [extracellular space] => l-glutamine [cytosol] + sodium [cytosol] + l-alanine [extracellular space]
   Genes: Slc1a5

578. L-alanine/L-glutamine Na-dependent exchange (Ala-L in)
   l-glutamine [cytosol] + sodium [extracellular space] + l-alanine [extracellular space] => l-alanine [cytosol] + sodium [cytosol] + l-glutamine [extracellular space]
   Genes: Slc1a5

579. L-alanine/L-serine Na-dependent exchange (Ser-L in)
   l-alanine [cytosol] + sodium [extracellular space] + l-serine [extracellular space] => l-serine [cytosol] + sodium [cytosol] + l-alanine [extracellular space]
   Genes: Slc1a5

580. L-alanine/L-serine Na-dependent exchange (Ala-L in)
   l-serine [cytosol] + sodium [extracellular space] + l-alanine [extracellular space] => l-alanine [cytosol] + sodium [cytosol] + l-serine [extracellular space]
   Genes: Slc1a5

581. L-alanine/L-threonine Na-dependent exchange (Thr-L in)
   l-alanine [cytosol] + sodium [extracellular space] + l-threonine [extracellular space] => l-threonine [cytosol] + sodium [cytosol] + l-alanine [extracellular space]
   Genes: Slc1a5

582. Alanine-Sodium symporter
   sodium [extracellular space] + l-alanine [extracellular space] => l-alanine [cytosol] + sodium [cytosol]
   Genes: Slc38a1 or Slc38a2 or Slc38a4

583. Amino Acid-Polyamine-Organocation (APC) TCDB:2.A.3.8.1
   l-serine [cytosol] + l-alanine [extracellular space] <=> l-alanine [cytosol] + l-serine [extracellular space]
   Genes: Slc3a2 and Slc7a10

584. Amino Acid-Polyamine-Organocation (APC) TCDB:2.A.3.8.1
   l-methionine [cytosol] + l-alanine [extracellular space] <=> l-alanine [cytosol] + l-methionine [extracellular space]
   Genes: Slc3a2 and Slc7a10

Subsystem: TRANSPORT, EXTRACELLULAR